Cardiolipin Biosynthesis CL(18:4(6Z,9Z,12Z,15Z)/18:2(9Z,12Z)/20:4(5Z,8Z,11Z,14Z)/20:2(11Z,14Z)) (SMP0660543)

Organism: Rattus norvegicus
Category: Metabolite Pathway / Metabolic

Description:
Cardiolipin (CL) is an important component of the inner mitochondrial membrane where it constitutes about 20% of the total lipid composition. It is essential for the optimal function of numerous enzymes that are involved in mitochondrial energy metabolism (Wikipedia). Cardiolipin biosynthesis occurs mainly in the mitochondria, but there also exists an alternative synthesis route for CDP-diacylglycerol that takes place in the endoplasmic reticulum. This second route may supplement this pathway. All membrane-localized enzymes are coloured dark green in the image. First, dihydroxyacetone phosphate (or glycerone phosphate) from glycolysis is used by the cytosolic enzyme glycerol-3-phosphate dehydrogenase [NAD(+)] to synthesize sn-glycerol 3-phosphate. Second, the mitochondrial outer membrane enzyme glycerol-3-phosphate acyltransferase esterifies an acyl-group to the sn-1 position of sn-glycerol 3-phosphate to form 1-acyl-sn-glycerol 3-phosphate (lysophosphatidic acid or LPA). Third, the enzyme 1-acyl-sn-glycerol-3-phosphate acyltransferase converts LPA into phosphatidic acid (PA or 1,2-diacyl-sn-glycerol 3-phosphate) by esterifying an acyl-group to the sn-2 position of the glycerol backbone. PA is then transferred to the inner mitochondrial membrane to continue cardiolipin synthesis. Fourth, magnesium-dependent phosphatidate cytidylyltransferase catalyzes the conversion of PA into CDP-diacylglycerol. Fifth, CDP-diacylglycerol--glycerol-3-phosphate 3-phosphatidyltransferase synthesizes phosphatidylglycerophosphate (PGP). Sixth, phosphatidylglycerophosphatase and protein-tyrosine phosphatase dephosphorylates PGP to form phosphatidylglycerol (PG). Last, cardiolipin synthase catalyzes the synthesis of cardiolipin by transferring a phosphatidyl group from a second CDP-diacylglycerol to PG. It requires a divalent metal cation cofactor.

References:
PMID 15057822, PMID 22673903, PMID 15489334, PMID 15632090